Glyoxylate and dicarboxylate metabolism in Lacticaseibacillus rhamnosus
Subsystem of Lactobacillus rhamnosus strain Lrh20 (Tjmoutinho/Lactobacillus), a genome-scale metabolic model of Lacticaseibacillus rhamnosus. It holds 8 reactions and 10 genes.
The model file names no subsystems; reactions are grouped by the subsystem or pathway that their identifiers have in BiGG, VMH, KEGG or MetaCyc, so a group may be only a fragment of its pathway.

- NAD + Glycerate ⇌ NADH + H+ + Tartronate semialdehyde in the cytosol. (R)-Glycerate:NAD+ oxidoreductase (EC 1.1.1.60), encoded by 47715_._145_._peg_._2143 or 47715_._145_._peg_._2143.
- NADP + Glycerate ⇌ NADPH + H+ + Tartronate semialdehyde in the cytosol. (R)-Glycerate:NADP+ oxidoreductase (EC 1.1.1.60), encoded by 47715_._145_._peg_._2143 or 47715_._145_._peg_._2143.
- NAD + Glycine + Tetrahydrofolate ⇌ NADH + CO2 + NH3 + 5-10-Methylenetetrahydrofolate in the cytosol. glycine synthase (EC 1.4.4.2, 1.8.1.4, 2.1.2.10), encoded by 47715_._145_._peg_._1846.
- 4-Hydroxy-2-oxoglutarate ⇌ Pyruvate + Glyoxalate in the cytosol. 4-hydroxy-2-oxoglutarate glyoxylate-lyase (pyruvate-forming) (EC 4.1.3.16, 4.1.3.42), encoded by ((47715_._145_._peg_._1945 or 47715_._145_._peg_._1953 or 47715_._145_._peg_._454 or 47715_._145_._peg_._455) and (47715_._145_._peg_._1953 or 47715_._145_._peg_._454)) or (47715_._145_._peg_._1953 or 47715_._145_._peg_._454).
- NADP + Glycolate ⇌ NADPH + Glyoxalate + H+ in the cytosol. Glycolate:NADP+ oxidoreductase (EC 1.1.1.26, 1.1.1.79), encoded by 47715_._145_._peg_._2087 and 47715_._145_._peg_._2087.
- NAD + Glycolate ⇌ NADH + Glyoxalate + H+ in the cytosol. Glycolate:NAD+ oxidoreductase (EC 1.1.1.26, 1.1.1.29, 1.1.99.14), encoded by (47715_._145_._peg_._2087 and 47715_._145_._peg_._2087) or 47715_._145_._peg_._2087.
- H2O + 2-Phosphoglycolate → Phosphate + Glycolate in the cytosol. 2-Phosphoglycolate phosphohydrolase (EC 3.1.3.18), encoded by 47715_._145_._peg_._2700.
- H+ + Hydroxypyruvate ⇌ CO2 + Glycolaldehyde in the cytosol. hydroxypyruvate carboxy-lyase (glycolaldehyde-forming) (EC 4.1.1.40), encoded by 47715_._145_._peg_._233 or 47715_._145_._peg_._234.

Genes: 47715_._145_._peg_._2143, 47715_._145_._peg_._2087, 47715_._145_._peg_._1846, 47715_._145_._peg_._1945, 47715_._145_._peg_._1953, 47715_._145_._peg_._454, 47715_._145_._peg_._455, 47715_._145_._peg_._2700, 47715_._145_._peg_._233, 47715_._145_._peg_._234